Pentose and glucuronate interconversions in an organism or community that the file does not name
Subsystem of P3_E10 (Mvgnu/glyclact), a genome-scale metabolic model of an organism or community that the file does not name. It holds 5 reactions and 4 genes.
The model file names no subsystems; reactions are grouped by the subsystem or pathway that their identifiers have in BiGG, VMH, KEGG or MetaCyc, so a group may be only a fragment of its pathway.

- D-Arabitol [extracellular space] + H+ [extracellular space] => D-Arabitol [cytosol] + H+ [cytosol]. D-arabinitol transport in via proton symporter, encoded by CIOKGNMK_01849.
- D-Arabitol + NAD+ <=> H+ + NADH + D-Xylulose in the cytosol. D-arabitol dehydrogenase (EC 1.1.1.11), encoded by CIOKGNMK_01851.
- H+ [extracellular space] + Ribitol [extracellular space] => H+ [cytosol] + Ribitol [cytosol]. Ribitol transport in via proton symporter, encoded by CIOKGNMK_01849.
- NAD+ + Ribitol <=> H+ + NADH + D-Ribulose in the cytosol. Ribitol dehydrogenase (EC 1.1.1.56), encoded by CIOKGNMK_04570.
- ATP + D-Ribulose => ADP + H+ + D-Ribulose 5-phosphate in the cytosol. D-ribulokinase (D-ribulose) (EC 2.7.1.16, 2.7.1.47), encoded by CIOKGNMK_04569.